One subsystem of blankName (saracardoso/Metabolic_Models), a genome-scale metabolic model of Homo sapiens: 10 reactions and 13 genes.

reaction | equation | compartment | EC | gene rule | PMID
MAR00806 | globotriaosylceramide + UDP-N-acetyl-D-galactosamine -> globoside + H+ + UDP | lysosome | 2.4.1.79 | B3GALNT1 | - Closed in the default model.
MAR00801 | LacCer pool + UDP-galactose -> globotriaosylceramide + H+ + UDP | cytosol | 2.4.1.228 | A4GALT | - Closed in the default model.
MAR00803 | globotriaosylceramide + H2O -> galactose + LacCer pool | cytosol | 3.2.1.22 | GLA | -
MAR00805 | globotriaosylceramide + UDP-N-acetyl-D-galactosamine -> globoside + H+ + UDP | cytosol | 2.4.1.79 | B3GALNT1 | - Closed in the default model.
MAR00807 | globoside + H2O -> globotriaosylceramide + N-acetylgalactosamine | cytosol | 3.2.1.52 | HEXB or HEXD or HEXA | -
MAR00809 | globoside + UDP-galactose -> galactosylgloboside + H+ + UDP | cytosol | 2.4.1.- | B3GALT5 | -
MAR00812 | CMP-N-acetylneuraminate + galactosylgloboside -> CMP + monosialylgalactosylgloboside | cytosol | 2.4.99.4 | ST3GAL1 or ST3GAL4 or ST3GAL2 | -
MAR00814 | monosialylgalactosylgloboside + UDP-N-acetyl-D-galactosamine -> H+ + UDP + V3(NeuAc)2-Gb5Cer | cytosol | 2.4.99.8 | ST8SIA1 | -
MAR00810 | globoside + UDP-N-acetyl-D-galactosamine -> H+ + IV3GalNAca-Gb4Cer + UDP | cytosol | 2.4.1.88 | GBGT1 | -
MAR00811 | H2O + IV3GalNAca-Gb4Cer -> globoside + N-acetylgalactosamine | cytosol | 3.2.1.49 | NAGA | -

Subsystem: Glycosphingolipid biosynthesis-globo series